AGORA2 Escherichia coli P0298942 1: Vitamin B12 metabolism
Organism: Escherichia coli P0298942 1
20 reactions and 11 genes.

1. adenosylcobinamide-phosphate synthase, EC 6.3.1.10
   adenosyl-cobyric acid + 1-Aminopropan-2-ol + ATP -> Adenosyl cobinamide + ADP + H+ + phosphate  (cytosol)
   Genes: 1116141.3.1761.peg

2. Adenosyl cobinamide kinase, EC 2.7.1.156
   Adenosyl cobinamide + ATP -> Adenosyl cobinamide phosphate + ADP + H+  (cytosol)
   Genes: ECP02989421_RS12195

3. Adenosyl cobinamide phosphate guanyltransferase, EC 2.7.1.156
   Adenosyl cobinamide phosphate + GTP + H+ -> Adenosine-GDP-cobinamide + Diphosphate  (cytosol)
   Genes: 1116141.3.2416_35.peg

4. Adenosylcobalamin 5-phosphate synthase, EC 3.1.3.73
   Adenosine-GDP-cobinamide + N1-(alpha-D-ribosyl)-5,6-dimethylbenzimidazole -> Adenosylcobalamin + GMP + H+  (cytosol)
   Genes: 1116141.3.2415_37.peg

5. cob(I)alamin adenosyltransferase, EC 2.5.1.17
   ATP + Cob(I)alamin + H+ <-> Adenosylcobalamin + triphosphate(5-)  (cytosol)

6. Cobinamide adenyltransferase, EC 2.5.1.17
   ATP + Cobinamide + H+ <-> Adenosyl cobinamide + triphosphate(5-)  (cytosol)
   Genes: ECP02989421_RS10295

7. Adenosyl cobinamide kinase (GTP), EC 2.7.1.156
   Adenosyl cobinamide + GTP -> Adenosyl cobinamide phosphate + GDP + H+  (cytosol)
   Genes: ECP02989421_RS12195

8. adenosylcobinamide-phosphate synthase, EC 6.3.1.10
   adenosyl-cobyric acid + D-1-Aminopropan-2-ol O-phosphate + ATP -> Adenosyl cobinamide phosphate + ADP + H+ + phosphate  (cytosol)
   Genes: 1116141.3.1761.peg

9. precorrin-4 C11-methyltransferase, EC 2.1.1.133
   S-Adenosyl-L-methionine + cobalt-precorrin 4 -> S-Adenosyl-L-homocysteine + cobalt-precorrin 5 + H+  (cytosol)

10. S adenosyl L methionine precorrin 1 C methyltransferase
   S-Adenosyl-L-methionine + Precorrin 1 <-> S-Adenosyl-L-homocysteine + dihydrosirohydrochlorin  (cytosol)
   Genes: ECP02989421_RS19920

11. S adenosyl L methionine uroporphyrinogen III C methyltransferase
   S-Adenosyl-L-methionine + Uroporphyrinogen III <-> S-Adenosyl-L-homocysteine + H+ + Precorrin 1  (cytosol)
   Genes: ECP02989421_RS19920

12. sirohydrochlorin dehydrogenase (NAD), EC 1.3.1.76, 2.1.1.107
   dihydrosirohydrochlorin + NAD+ -> H+ + NADH + sirohydrochlorin  (cytosol)
   Genes: 1116141.3.3977_1.peg or 1116141.3.3977_1.peg

13. sirohydrochlorin ferrochelatase, EC 2.1.1.107, 1.3.1.76, 4.99.1.4
   Fe2+ + sirohydrochlorin -> 3 H+ + Siroheme  (cytosol)
   Genes: ECP02989421_RS19920

14. precorrin-5 C1-methyltransferase, EC 2.1.1.-
   S-Adenosyl-L-methionine + cobalt-precorrin 5 + H2O -> Acetaldehyde + S-Adenosyl-L-homocysteine + cobalt-precorrin 6 + H+  (cytosol)

15. Oxygen Independent coproporphyrinogen-III oxidase, EC 1.3.99.22
   2 S-Adenosyl-L-methionine + Coproporphyrinogen III -> 2 CO2 + 2 5-Deoxyadenosine + 2 L-methionine + Protoporphyrinogen IX  (cytosol)
   Genes: ECP02989421_RS22295

16. protoporphyrinogen oxidase (anaerobic), EC 1.3.3.4
   3 Fumarate + Protoporphyrinogen IX -> Protoporphyrin + 3 Succinate  (cytosol)
   Genes: ECP02989421_RS22215

17. cob(II)yrinic acid a,c-diamide reductase, EC 1.16.8.1
   2 Cob(II)yrinate a,c diamide + NADH -> 2 Cob(I)yrinate a,c diamide + H+ + NAD+  (cytosol)

18. cob(I)yrinic acid a,c-diamide adenosyltransferase, EC 2.5.1.17
   ATP + Cob(I)yrinate a,c diamide + H+ -> Adenosyl cobyrinate diamide + triphosphate(5-)  (cytosol)
   Genes: 1116141.3.2049_29.peg

19. L threonine kinase, EC 2.7.1.177
   ATP + L-threonine -> ADP + H+ + L-Threonine O-3-phosphate  (cytosol)

20. alpha-ribazole 5-phosphate phosphatase, EC 3.1.3.-
   N1-(5-Phospho-alpha-D-ribosyl)-5,6-dimethylbenzimidazole + H2O -> phosphate + N1-(alpha-D-ribosyl)-5,6-dimethylbenzimidazole  (cytosol)
   Genes: ECP02989421_RS06280